One subsystem of SRR9220606.asm1 (Gibbons-Lab/2021_microbiome_course_data), a genome-scale metabolic model of an organism or community that the file does not name: 5 reactions and 17 genes.
The model file names no subsystems; reactions are grouped by the subsystem or pathway that their identifiers have in BiGG, VMH, KEGG or MetaCyc, so a group may be only a fragment of its pathway.

- Cellobiose [extracellular space] + 2 H+ [cytosol] + Phosphoenolpyruvate [cytosol] => Cellobiose 6 phosphate C12H21O14P [cytosol] + Pyruvate [cytosol]. CELLBpts_2, encoded by k141_813_44 or (k141_104_18 and k141_813_44) or (k141_575_5 and k141_814_229 and k141_832_178) or (k141_575_5 and k141_832_178 and k141_832_181).
- Diacetylchitobiose [extracellular space] + Phosphoenolpyruvate [cytosol] => Diacetylchitobiose-6-phosphate [cytosol] + Pyruvate [cytosol]. DACHpts, encoded by k141_104_18 and k141_813_44 and k141_814_229.
- Alpha D-glucose [extracellular space] + Phosphoenolpyruvate [cytosol] => Alpha-D-glucose 6 phosphate [cytosol] + Pyruvate [cytosol]. GLCADpts, encoded by k141_711_67 or k141_814_80 or k141_832_215 or (k141_575_51 and k141_949_32) or (k141_602_42 and k141_949_32).
- Phosphoenolpyruvate [cytosol] + D-Sorbitol [extracellular space] => Pyruvate [cytosol] + D-Sorbitol 6-phosphate [cytosol]. D-sorbitol transport via PEP:Pyr PTS, encoded by k141_949_33 or (k141_601_174 and k141_601_175) or (k141_601_174 and k141_601_175 and k141_601_176). MetaNetX MNXR104290.
- Phosphoenolpyruvate [cytosol] + Tagatose [extracellular space] => Pyruvate [cytosol] + D-Tagatose 6-phosphate [cytosol]. TGTpts, encoded by k141_949_95.

Subsystem: PEP-dependent transporter